Tyrosine metabolism in Enterococcus faecium EnGen0314
Subsystem of AGORA2 Enterococcus faecium EnGen0314, a genome-scale metabolic model of Enterococcus faecium EnGen0314, version 2.01. It holds 9 reactions and 24 genes.

- 3,4-Dihydroxymandelaldehyde + proton + Nicotinamide adenine dinucleotide - reduced <-> 3,4-Dihydroxyphenylethyleneglycol + Nicotinamide adenine dinucleotide in the cytosol. 3, 4-Dihydroxyphenylethyleneglycol:NAD+ Oxidoreductase (EC 1.1.1.1), encoded by E6A31_RS13330 or E6A31_RS02965 or WP_002303106.1 or UKE_RS18035 or WP_002287572.1 or E6A31_RS00955 or UKE_RS05030 or E6A31_RS07065.
- L-dopa + proton -> Carbon dioxide + Dopamine in the cytosol. 3-Hydroxy-L-Tyrosine Carboxy-Lyase (EC 4.1.1.28), encoded by 1158646.3.357.peg or 1158646.3.425.peg.
- Maleylpyruvate <-> 3-Fumarylpyruvate in the cytosol. 3-Maleylpyruvate cis-trans-isomerase, encoded by WP_002322470.1.
- Nicotinamide adenine dinucleotide + Prephenate -> 3-(4-hydroxyphenyl)pyruvate + Carbon dioxide + Nicotinamide adenine dinucleotide - reduced in the cytosol. prephenate dehydrogenase (EC 1.3.1.12), encoded by 1158646.3.1376_15.peg.
- 2 3-(4-hydroxyphenyl)pyruvate + O2 -> 2 4-hydroxyphenylacetate + 2 Carbon dioxide in the cytosol. 4-Hydroxyphenylpyruvate:oxygen oxidoreductase (decarboxylating), encoded by UKE_RS04110 or spxB.
- 2-Oxoglutarate + L-tyrosine <-> 3-(4-hydroxyphenyl)pyruvate + L-glutamate in the cytosol. Tyrosine Transaminase (EC 2.6.1.1, 2.6.1.5, 2.6.1.57, 2.6.1.9), encoded by 1158646.3.1147_21.peg or 1158646.3.2369_21.peg or 1158646.3.2441_18.peg or 1158646.3.2464_21.peg or 1158646.3.996_21.peg.
- Nicotinamide adenine dinucleotide phosphate + Prephenate -> 3-(4-hydroxyphenyl)pyruvate + Carbon dioxide + Nicotinamide adenine dinucleotide phosphate - reduced in the cytosol. PrephenateNADP+ oxidoreductase(decarboxylating) (EC 1.3.1.13), encoded by E6A31_RS07455 or UKE_RS12350.
- ATP + proton + Protein tyrosine <-> Protein Tyrosine Phosphate + ADP in the cytosol. ATP:[protein]-L-tyrosine O-phosphotransferase (receptor-type), encoded by E6A31_RS05510 or E6A31_RS05515 or E6A31_RS11425.
- proton + L-tyrosine -> Carbon dioxide + Tyramine in the cytosol. L-Tyrosine Carboxy-Lyase (EC 4.1.1.25, 4.1.1.28), encoded by 1158646.3.357.peg or 1158646.3.425.peg.